Cardiolipin Biosynthesis CL(8:0/i-15:0/i-15:0/i-22:0) (SMP0395619)

Organism: Homo sapiens
Category: Metabolite Pathway / Metabolic

Reactions among these elements
1. Dihydroxyacetone phosphate + NADH => Glycerol 3-phosphate + NAD; enzyme: Glycerol-3-phosphate dehydrogenase [NAD(+)], cytoplasmic (GPD1)
2. Octanoyl-CoA + Glycerol 3-phosphate => Coenzyme A + LysoPA(8:0/0:0); enzyme: Glycerol-3-phosphate acyltransferase (GPAM)
3. LysoPA(8:0/0:0) + Isopentadecanoyl-CoA => Coenzyme A + PA(8:0/i-15:0); enzyme: 1-Acyl-sn-glycerol-3-phosphate acyltransferase epsilon

Proteins
Glycerol-3-phosphate dehydrogenase [NAD(+)], cytoplasmic (GPD1, P21695); 1-Acyl-sn-glycerol-3-phosphate acyltransferase epsilon (AGPAT5, Q9NUQ2); Phosphatidate cytidylyltransferase 2 (CDS2, O95674); CDP-diacylglycerol--glycerol-3-phosphate 3-phosphatidyltransferase, mitochondrial (PGS1, Q32NB8); Phosphatidylglycerophosphatase and protein-tyrosine phosphatase 1 (PTPMT1, Q8WUK0); Cardiolipin synthase (CRLS1, Q9UJA2); Glycerol-3-phosphate acyltransferase

Genes in the diagram
GPAM

Metabolites
CDP-DG(i-15:0/i-22:0); Coenzyme A; Cytidine monophosphate; Cytidine triphosphate; Dihydroxyacetone phosphate; Glycerol 3-phosphate; Hydrogen Ion; Isopentadecanoyl-CoA; LysoPA(8:0/0:0); NAD; NADH; Octanoyl-CoA; PA(8:0/i-15:0); PG(16:0/16:0); Phosphate; Pyrophosphate; Water

Description
Cardiolipin (CL) is an important component of the inner mitochondrial membrane where it constitutes about 20% of the total lipid composition. It is essential for the optimal function of numerous enzymes that are involved in mitochondrial energy metabolism (Wikipedia). Cardiolipin biosynthesis occurs mainly in the mitochondria, but there also exists an alternative synthesis route for CDP-diacylglycerol that takes place in the endoplasmic reticulum. This second route may supplement this pathway. All membrane-localized enzymes are coloured dark green in the image. First, dihydroxyacetone phosphate (or glycerone phosphate) from glycolysis is used by the cytosolic enzyme glycerol-3-phosphate dehydrogenase [NAD(+)] to synthesize sn-glycerol 3-phosphate. Second, the mitochondrial outer membrane enzyme glycerol-3-phosphate acyltransferase esterifies an acyl-group to the sn-1 position of sn-glycerol 3-phosphate to form 1-acyl-sn-glycerol 3-phosphate (lysophosphatidic acid or LPA). Third, the enzyme 1-acyl-sn-glycerol-3-phosphate acyltransferase converts LPA into phosphatidic acid (PA or 1,2-diacyl-sn-glycerol 3-phosphate) by esterifying an acyl-group to the sn-2 position of the glycerol backbone. PA is then transferred to the inner mitochondrial membrane to continue cardiolipin synthesis. Fourth, magnesium-dependent phosphatidate cytidylyltransferase catalyzes the conversion of PA into CDP-diacylglycerol. Fifth, CDP-diacylglycerol--glycerol-3-phosphate 3-phosphatidyltransferase synthesizes phosphatidylglycerophosphate (PGP). Sixth, phosphatidylglycerophosphatase and protein-tyrosine phosphatase dephosphorylates PGP to form phosphatidylglycerol (PG). Last, cardiolipin synthase catalyzes the synthesis of cardiolipin by transferring a phosphatidyl group from a second CDP-diacylglycerol to PG. It requires a divalent metal cation cofactor.

References
PMID 16678169, PMID 21173190, PMID 22409430, PMID 16460752, PMID 24549054, PMID 7772607, PMID 14702039, PMID 17974005